Transport, extracellular in an organism or community that the file does not name
Subsystem of AA4 (Toepfer-Lab/C7-maize-syncom), a genome-scale metabolic model of an organism or community that the file does not name. It holds 16 reactions and 13 genes.
The model file names no subsystems; reactions are grouped by the subsystem or pathway that their identifiers have in BiGG, VMH, KEGG or MetaCyc, so a group may be only a fragment of its pathway.

reaction | equation | compartment | EC | gene rule | PMID
12PPDRte: Assumed Passive Diffusion into Extracellular Space | (R)-Propane-1,2-diol [cytosol] ⇌ (R)-Propane-1,2-diol [extracellular space] | several | - | - | -
ACGLUtd: Transport of N-Acetyl-L-Glutamate, Diffusion | N-Acetyl-L-glutamate [cytosol] ⇌ N-Acetyl-L-glutamate [extracellular space] | several | - | - | -
ACMANApts: N-acetyl-D-mannosamine transport via PTS | N-Acetyl-D-mannosamine [extracellular space] + Phosphoenolpyruvate [cytosol] → N-Acetyl-D-mannosamine 6-phosphate [cytosol] + Pyruvate [cytosol] | several | - | WP_020883808.1 | -
BZt: Benzoate transport (diffusion) | Benzoate [extracellular space] ⇌ Benzoate [cytosol] | several | - | none (spontaneous) | -
CYSt2r: L cysteine reversible transport via proton symport | L-Cysteine [extracellular space] + H+ [extracellular space] → L-Cysteine [cytosol] + H+ [cytosol] | several | - | WP_014169681.1 | -
DRIBabc: Deoxyribose transport via ABC system | ATP [cytosol] + Deoxyribose [extracellular space] + H2O [cytosol] → ADP [cytosol] + Deoxyribose [cytosol] + H+ [cytosol] + Phosphate [cytosol] | several | - | WP_014168244.1 and WP_014171148.1 and WP_079231783.1 | -
ETHAt: Ethanolamine transport via diffusion  extracellular | Ethanolamine [extracellular space] ⇌ Ethanolamine [cytosol] | several | - | - | -
FE2t: Iron  II  transport | Fe2+ [extracellular space] → Fe2+ [cytosol] | several | - | WP_020884570.1 | -
FRUpts2: Fructose transport via PEP:Pyr PTS (f6p generating) | D-Fructose [extracellular space] + Phosphoenolpyruvate [cytosol] → D-Fructose 6-phosphate [cytosol] + Pyruvate [cytosol] | several | - | WP_086533234.1 or (WP_071843297.1 and WP_079231419.1) or (WP_040018597.1 and WP_079231419.1 and WP_079231420.1 and WP_086533234.1) | -
GUAt: Guanine transport | Guanine [extracellular space] ⇌ Guanine [cytosol] | several | - | WP_014168914.1 | -
H2Ot: H2O transport via diffusion | H2O [extracellular space] ⇌ H2O [cytosol] | several | - | none (spontaneous) | -
NOt: NO transport (diffusion) | Nitric oxide [extracellular space] ⇌ Nitric oxide [cytosol] | several | - | - | -
SPMDt3i: Spermidine transport in via proton antiport | H+ [extracellular space] + Spermidine [cytosol] → H+ [cytosol] + Spermidine [extracellular space] | several | - | WP_032681561.1 | -
THYMt: Thymine reversible transport via facilated diffusion | Thymine [extracellular space] ⇌ Thymine [cytosol] | several | - | WP_014168914.1 | -
URAt: Uracil transport via facilated diffusion | Uracil [extracellular space] ⇌ Uracil [cytosol] | several | - | WP_014168914.1 | -
XYLt: D xylose reversible transport | D-Xylose [extracellular space] ⇌ D-Xylose [cytosol] | several | - | WP_079231420.1 | -